Caprolactam degradation in Methanobrevibacter ruminantium (strain ATCC 35063 / DSM 1093 / JCM 13430 / M1)
Subsystem of Path2Models BMID000000141367, a genome-scale metabolic model of Methanobrevibacter ruminantium (strain ATCC 35063 / DSM 1093 / JCM 13430 / M1). It holds 1 reaction and 1 gene.
The model assigns no subsystems; reactions are grouped by the KEGG pathway of their KEGG reaction, so a group may be only a fragment of its pathway. Arrows are two-way because the pipeline did not curate directions.

1. (S)-3-hydroxyacyl-CoA:NAD+ oxidoreductase, EC 1.1.1.157, 1.1.1.35
   H(+) + NADH(2-) + 3-oxoadipyl-CoA(5-) <=> 3-hydroxyadipyl-CoA + NAD(+)  (intracellular)
   Genes: MRU_RS04985